Pathway: Metabolic pathways - Dorea longicatena (part 4 of 5)
KEGG pathway dlo01100
Organism: Dorea longicatena (Prokaryotes > Bacteria > Clostridia > Dorea)
Projected from a reference pathway through KEGG orthologs, so not all of it need apply to this organism.

Further reactions
* CoA <=> Acyl-carrier protein. CoA + Apo-[acyl-carrier protein] <=> Adenosine 3',5'-bisphosphate + Acyl-carrier protein (R01625, EC 2.7.8.-). Catalysed by 4'-phosphopantetheinyl transferase: K5I24_10920.
* Propanoyl-CoA <=> Propanoyl phosphate. Propanoyl-CoA + Orthophosphate <=> Propanoyl phosphate + CoA (R00921, EC 2.3.1.8). Catalysed by phosphate acetyltransferase: pta.
* L-Glutamate <=> L-Glutamine. L-Glutamine + H2O <=> L-Glutamate + Ammonia (R00256, EC 6.3.5.5). Catalysed by carbamoyl-phosphate synthase large subunit: carB; carbamoyl-phosphate synthase small subunit: K5I24_02505.
* L-Glutamate <=> D-Glutamate (R00260, EC 5.1.1.3). Catalysed by glutamate racemase: murI (K5I24_08690).
* 2-Oxoglutarate <=> L-Glutamate. 2 L-Glutamate + NADP+ <=> L-Glutamine + 2-Oxoglutarate + NADPH + H+ (R00114, EC 1.4.1.13). Catalysed by glutamate synthase (NADPH) large chain: gltB; glutamate synthase (NADPH) small chain: gltA, K5I24_02940.
* (4R)-4-Hydroxy-2-oxoglutarate <=> L-erythro-4-Hydroxyglutamate. L-erythro-4-Hydroxyglutamate + 2-Oxoglutarate <=> (4R)-4-Hydroxy-2-oxoglutarate + L-Glutamate (R05052, EC 2.6.1.1). Catalysed by aspartate aminotransferase: K5I24_16240.
* Pyridoxine <=> Pyridoxine phosphate. ATP + Pyridoxine <=> ADP + Pyridoxine phosphate (R01909, EC 2.7.1.35). Catalysed by pyridoxine kinase: K5I24_01660, K5I24_05830.
* Glycine <=> L-2-Amino-3-oxobutanoic acid. Acetyl-CoA + Glycine <=> CoA + L-2-Amino-3-oxobutanoic acid (R00371, EC 2.3.1.29). Catalysed by glycine C-acetyltransferase: K5I24_05085.
* Glycine <=> L-Threonine. L-Threonine <=> Glycine + Acetaldehyde (R00751, EC 4.1.2.48). Catalysed by threonine aldolase: K5I24_06540.
* L-Threonine <=> L-2-Amino-3-oxobutanoic acid. L-Threonine + NAD+ <=> L-2-Amino-3-oxobutanoic acid + NADH + H+ (R01465, EC 1.1.1.103). Catalysed by threonine 3-dehydrogenase: tdh (K5I24_05090), K5I24_13365.
* Ammonia <=> Hydroxylamine. Ammonia + NAD+ + H2O <=> Hydroxylamine + NADH + H+ (R00143, EC 1.7.99.1). Catalysed by hydroxylamine reductase: hcp (K5I24_13830).
* Ammonia <=> Carbamoyl phosphate. ATP + Ammonia + HCO3- <=> ADP + Carbamoyl phosphate + H2O (R00150, EC 2.7.2.2). Catalysed by carbamate kinase: K5I24_05325.
* Acetaldehyde <=> Acetate. Acetaldehyde + NAD+ + H2O <=> Acetate + NADH + H+ (R00710, EC 1.2.1.3). Catalysed by aldehyde dehydrogenase (NAD+): K5I24_07240.
* (S)-Lactate <=> Lactoyl-CoA. Lactoyl-CoA + Propanoate <=> (S)-Lactate + Propanoyl-CoA (R01449, EC 2.8.3.1). Catalysed by propionate CoA-transferase: K5I24_02870.
* Acetyl phosphate <=> Acetate. Acetyl phosphate + H2O <=> Acetate + Orthophosphate (R00317, EC 3.6.1.7). Catalysed by acylphosphatase: K5I24_05285.
* Pyruvate <=> Acetyl-CoA. Acetyl-CoA + Formate <=> CoA + Pyruvate (R00212, EC 2.3.1.54). Catalysed by formate C-acetyltransferase: pflB (K5I24_02300).
* Pyruvate <=> L-Cysteine. L-Cysteine + H2O <=> Hydrogen sulfide + Pyruvate + Ammonia (R00782, EC 4.4.1.13). Catalysed by cysteine-S-conjugate beta-lyase: K5I24_06445, K5I24_13785, K5I24_14615.
* L-Cystine <=> Thiocysteine. L-Cystine + H2O <=> Pyruvate + Ammonia + Thiocysteine (R02408, EC 4.4.1.13). Catalysed by cysteine-S-conjugate beta-lyase: K5I24_06445, K5I24_13785, K5I24_14615.
* L-Cysteate <=> 3-Sulfopyruvate. L-Cysteate + 2-Oxoglutarate <=> 3-Sulfopyruvate + L-Glutamate (R02433, EC 2.6.1.1). Catalysed by aspartate aminotransferase: K5I24_16240.
* D-Alanine <=> D-Alanyl-D-alanine. ATP + 2 D-Alanine <=> ADP + Orthophosphate + D-Alanyl-D-alanine (R01150, EC 6.3.2.4). Catalysed by D-alanine-D-alanine ligase: K5I24_08755.
* 3-Sulfinylpyruvate <=> 3-Sulfino-L-alanine. 3-Sulfino-L-alanine + 2-Oxoglutarate <=> 3-Sulfinylpyruvate + L-Glutamate (R02619, EC 2.6.1.1). Catalysed by aspartate aminotransferase: K5I24_16240.
* L-Cysteine + [Enzyme]-cysteine <=> [Enzyme]-S-sulfanylcysteine. [Enzyme]-cysteine + L-Cysteine <=> [Enzyme]-S-sulfanylcysteine + L-Alanine (R07460, EC 2.8.1.7). Catalysed by cysteine desulfurase: nifS (K5I24_00845), K5I24_03680.
* Mercaptopyruvate <=> L-Cysteine. L-Cysteine + 2-Oxoglutarate <=> Mercaptopyruvate + Glutamate (R00896, EC 2.6.1.1). Catalysed by aspartate aminotransferase: K5I24_16240.
* Phosphoenolpyruvate <=> Pyruvate. Nucleoside triphosphate + Pyruvate <=> NDP + Phosphoenolpyruvate (R02320, EC 2.7.1.40). Catalysed by pyruvate kinase: pyk.
* Oxaloacetate <=> L-Aspartate. L-Aspartate + H2O + Oxygen <=> Oxaloacetate + Ammonia + Hydrogen peroxide (R00357, EC 1.4.3.16). Catalysed by L-aspartate oxidase: K5I24_04720.
* Oxaloacetate <=> Pyruvate. Oxaloacetate + 2 Sodium cation <=> Pyruvate + CO2 + 2 Sodium cation (R12212, EC 7.2.4.2). Catalysed by oxaloacetate decarboxylase (Na+ extruding) subunit alpha: K5I24_00600; carboxybiotin decarboxylase: K5I24_00595.
* L-Threonine O-3-phosphate <=> D-1-Aminopropan-2-ol O-phosphate. L-Threonine O-3-phosphate <=> D-1-Aminopropan-2-ol O-phosphate + CO2 (R06530, EC 4.1.1.81). Catalysed by threonine-phosphate decarboxylase: K5I24_02445.
* 2-Oxoglutarate <=> Succinyl-CoA. 2-Oxoglutarate + CoA + NAD+ <=> Succinyl-CoA + CO2 + NADH + H+ (R08549, EC 1.2.1.105). Catalysed by dihydrolipoyl dehydrogenase: lpdA.
* 4-Hydroxybutanoic acid <=> Succinate semialdehyde. 4-Hydroxybutanoic acid + NAD+ <=> Succinate semialdehyde + NADH + H+ (R01644, EC 1.1.1.61). Catalysed by 4-hydroxybutyrate dehydrogenase: K5I24_15100.
* (S)-Methylmalonate semialdehyde <=> Methylmalonate. (S)-Methylmalonate semialdehyde + NAD+ + H2O <=> Methylmalonate + NADH + H+ (R03869, EC 1.2.1.3). Catalysed by aldehyde dehydrogenase (NAD+): K5I24_07240.
* Mandelonitrile <=> Prunasin. Prunasin + H2O <=> Mandelonitrile + D-Glucose (R02558, EC 3.2.1.21). Catalysed by beta-glucosidase: K5I24_03145, K5I24_14440.
* Prunasin <=> Amygdalin. Prunasin + D-Glucose <=> Amygdalin + H2O (R02985, EC 3.2.1.21). Catalysed by beta-glucosidase: K5I24_03145, K5I24_14440.
* Quercetin <=> Isoquercitrin. Isoquercitrin + H2O <=> Quercetin + beta-D-Glucose (R13065, EC 3.2.1.21). Catalysed by beta-glucosidase: K5I24_03145, K5I24_14440.
* Glycerone phosphate <=> Methylglyoxal. Glycerone phosphate <=> Methylglyoxal + Orthophosphate (R01016, EC 4.2.3.3). Catalysed by methylglyoxal synthase: K5I24_00550, mgsA (K5I24_01540).
* 2-Deoxy-5-keto-D-gluconic acid 6-phosphate <=> 2-Deoxy-5-keto-D-gluconic acid. 2-Deoxy-5-keto-D-gluconic acid + ATP <=> 2-Deoxy-5-keto-D-gluconic acid 6-phosphate + ADP (R05661, EC 2.7.1.92). Catalysed by 5-dehydro-2-deoxygluconokinase: iolC (K5I24_14325).
* D-Fructose 6-phosphate <=> D-Fructose 1,6-bisphosphate. Diphosphate + D-Fructose 6-phosphate <=> Orthophosphate + D-Fructose 1,6-bisphosphate (R00764, EC 2.7.1.90). Catalysed by ATP-dependent phosphofructokinase / diphosphate-dependent phosphofructokinase: K5I24_05810, K5I24_09245, K5I24_09385.
* GTP <=> Guanosine 3'-diphosphate 5'-triphosphate. ATP + GTP <=> AMP + Guanosine 3'-diphosphate 5'-triphosphate (R00429, EC 2.7.6.5). Catalysed by GTP diphosphokinase / guanosine-3',5'-bis(diphosphate) 3'-diphosphatase: K5I24_03355; GTP pyrophosphokinase: K5I24_07000, K5I24_11905, K5I24_15350.
* Guanosine 3',5'-bis(diphosphate) <=> GDP. Guanosine 3',5'-bis(diphosphate) + H2O <=> GDP + Diphosphate (R00336, EC 3.1.7.2). Catalysed by GTP diphosphokinase / guanosine-3',5'-bis(diphosphate) 3'-diphosphatase: K5I24_03355.
* GDP <=> GTP. GTP + Pyruvate <=> GDP + Phosphoenolpyruvate (R00430, EC 2.7.1.40). Catalysed by pyruvate kinase: pyk.
* GTP <=> 3',5'-Cyclic GMP. GTP <=> 3',5'-Cyclic GMP + Diphosphate (R00434, EC 4.6.1.1). Catalysed by adenylate cyclase, class 2: cyaB (K5I24_06410).
* Guanine <=> GMP. GMP + Diphosphate <=> Guanine + 5-Phospho-alpha-D-ribose 1-diphosphate (R01229, EC 2.4.2.22, 2.4.2.8). Catalysed by hypoxanthine phosphoribosyltransferase: hpt (K5I24_09265); xanthine phosphoribosyltransferase: K5I24_02815.
* Xanthine <=> Xanthosine 5'-phosphate. Xanthosine 5'-phosphate + Diphosphate <=> Xanthine + 5-Phospho-alpha-D-ribose 1-diphosphate (R02142, EC 2.4.2.22, 2.4.2.8). Catalysed by hypoxanthine phosphoribosyltransferase: hpt; xanthine phosphoribosyltransferase: K5I24_02815.
* Xanthosine <=> Xanthine. Xanthosine + Orthophosphate <=> Xanthine + alpha-D-Ribose 1-phosphate (R02297, EC 2.4.2.1). Catalysed by purine-nucleoside phosphorylase: K5I24_14285.
* dGTP <=> dGMP. dGTP + H2O <=> dGMP + Diphosphate (R01855, EC 3.6.1.-). Catalysed by XTP/dITP diphosphohydrolase: rdgB (K5I24_12285).
* dGTP <=> Deoxyguanosine. dGTP + H2O <=> Deoxyguanosine + Triphosphate (R01856, EC 3.1.5.1). Catalysed by dGTPase: K5I24_10935.
* Deoxyguanosine <=> Guanine. Deoxyguanosine + Orthophosphate <=> Guanine + 2-Deoxy-D-ribose 1-phosphate (R01969, EC 2.4.2.1). Catalysed by purine-nucleoside phosphorylase: K5I24_14285.
* GTP <=> dGTP. GTP + Formate <=> dGTP + CO2 + H2O (R11633, EC 1.1.98.6). Catalysed by ribonucleoside-triphosphate reductase (formate): nrdD (K5I24_10815).
* Dihydrofolate <=> Folate. Dihydrofolate + NAD+ <=> Folate + NADH + H+ (R02235, EC 1.5.1.3). Catalysed by dihydrofolate reductase: K5I24_03295.
* Folate <=> Tetrahydrofolate. Tetrahydrofolate + 2 NAD+ <=> Folate + 2 NADH + 2 H+ (R00937, EC 1.5.1.3). Catalysed by dihydrofolate reductase: K5I24_03295.
* Folinic acid <=> 5,10-Methenyltetrahydrofolate. ATP + Folinic acid + H+ <=> ADP + Orthophosphate + 5,10-Methenyltetrahydrofolate (R02301, EC 6.3.3.2). Catalysed by 5-formyltetrahydrofolate cyclo-ligase: K5I24_01645.
* Tetrahydrofolate <=> 10-Formyltetrahydrofolate. L-Methionyl-tRNA + 10-Formyltetrahydrofolate <=> Tetrahydrofolate + N-Formylmethionyl-tRNA (R03940, EC 2.1.2.9). Catalysed by methionyl-tRNA formyltransferase: fmt (K5I24_14860).
* Tetrahydrofolate <=> 5,10-Methenyltetrahydrofolate. 5'-Phosphoribosylglycinamide + 5,10-Methenyltetrahydrofolate + H2O <=> 5'-Phosphoribosyl-N-formylglycinamide + Tetrahydrofolate (R04326, EC 2.1.2.2). Catalysed by phosphoribosylglycinamide formyltransferase 1: purN.
* Folate <=> Tetrahydrofolate. Tetrahydrofolate + 2 NADP+ <=> Folate + 2 NADPH + 2 H+ (R00940, EC 1.5.1.3). Catalysed by dihydrofolate reductase: K5I24_03295.
* Dihydrofolate <=> Folate. Dihydrofolate + NADP+ <=> Folate + NADPH + H+ (R02236, EC 1.5.1.3). Catalysed by dihydrofolate reductase: K5I24_03295.
* L-Methionine <=> Methanethiol. O-Acetyl-L-homoserine + Methanethiol <=> L-Methionine + Acetate (R00651, EC 2.5.1.49). Catalysed by O-acetylhomoserine (thiol)-lyase: K5I24_11820, K5I24_13765.
* Thiosulfate <=> Sulfite. Thiosulfate + Cyanide ion <=> Sulfite + Thiocyanate (R01931, EC 2.8.1.1). Catalysed by thiosulfate sulfurtransferase: K5I24_15580.
* P1,P4-Bis(5'-adenosyl)tetraphosphate <=> ADP. P1,P4-Bis(5'-adenosyl)tetraphosphate + H2O <=> 2 ADP (R00125, EC 3.6.1.41). Catalysed by bis(5'-nucleosyl)-tetraphosphatase (symmetrical): yqeK (K5I24_01455).
* Adenosine <=> Adenine. Adenosine + Orthophosphate <=> Adenine + alpha-D-Ribose 1-phosphate (R01561, EC 2.4.2.1). Catalysed by purine-nucleoside phosphorylase: K5I24_14285; purine-nucleoside/S-methyl-5'-thioadenosine phosphorylase / adenosine deaminase: pgeF.
* AMP <=> Adenine. AMP + Diphosphate <=> Adenine + 5-Phospho-alpha-D-ribose 1-diphosphate (R00190, EC 2.4.2.7). Catalysed by adenine phosphoribosyltransferase: K5I24_03360.
* ATP <=> 3',5'-Cyclic AMP. ATP <=> 3',5'-Cyclic AMP + Diphosphate (R00089, EC 4.6.1.1). Catalysed by adenylate cyclase, class 2: cyaB.
* dATP <=> dADP. dATP + Pyruvate <=> dADP + Phosphoenolpyruvate (R01138, EC 2.7.1.40). Catalysed by pyruvate kinase: pyk.
* dADP <=> dAMP. ATP + dAMP <=> ADP + dADP (R01547, EC 2.7.4.3). Catalysed by adenylate kinase: K5I24_06765.
* Deoxyadenosine <=> Deoxyinosine. Deoxyadenosine + H2O <=> Deoxyinosine + Ammonia (R02556, EC 3.5.4.4). Catalysed by adenosine deaminase: add.
* Deoxyadenosine <=> Adenine. Deoxyadenosine + Orthophosphate <=> Adenine + 2-Deoxy-D-ribose 1-phosphate (R02557, EC 2.4.2.1). Catalysed by purine-nucleoside phosphorylase: K5I24_14285.
* ATP <=> dATP. ATP + Formate <=> dATP + CO2 + H2O (R11634, EC 1.1.98.6). Catalysed by ribonucleoside-triphosphate reductase (formate): nrdD.
* Cob(I)yrinate a,c diamide <=> Adenosyl cobyrinate a,c diamide. Cob(I)yrinate a,c diamide + ATP <=> Adenosyl cobyrinate a,c diamide + Triphosphate (R05220, EC 2.5.1.17). Catalysed by cob(I)alamin adenosyltransferase: K5I24_07005.
* 1-(5'-Phosphoribosyl)-5-amino-4-imidazolecarboxamide <=> 5-Amino-4-imidazolecarboxyamide. 1-(5'-Phosphoribosyl)-5-amino-4-imidazolecarboxamide + Diphosphate <=> 5-Amino-4-imidazolecarboxyamide + 5-Phospho-alpha-D-ribose 1-diphosphate (R04378, EC 2.4.2.7). Catalysed by adenine phosphoribosyltransferase: K5I24_03360.
* Hypoxanthine <=> Deoxyinosine. Deoxyinosine + Orthophosphate <=> Hypoxanthine + 2-Deoxy-D-ribose 1-phosphate (R02748, EC 2.4.2.1). Catalysed by purine-nucleoside phosphorylase: K5I24_14285.
* IMP <=> Hypoxanthine. IMP + Diphosphate <=> Hypoxanthine + 5-Phospho-alpha-D-ribose 1-diphosphate (R01132, EC 2.4.2.8). Catalysed by hypoxanthine phosphoribosyltransferase: hpt.
* Dimethylallyl diphosphate <=> tRNA containing 6-isopentenyladenosine. Dimethylallyl diphosphate + tRNA adenine <=> Diphosphate + tRNA containing 6-isopentenyladenosine (R01122, EC 2.5.1.75). Catalysed by tRNA dimethylallyltransferase: miaA (K5I24_01615).
* 3-Methyl-2-oxobutanoic acid <=> L-Valine. L-Valine + Pyruvate <=> 3-Methyl-2-oxobutanoic acid + L-Alanine (R01215, EC 2.6.1.66). Catalysed by alanine-synthesizing transaminase: K5I24_13900.
* 2-Oxobutanoate <=> Propanoyl-CoA. 2-Oxobutanoate + CoA <=> Propanoyl-CoA + Formate (R06987, EC 2.3.1.54). Catalysed by formate C-acetyltransferase: pflB.
* D-Fructose <=> D-Fructose 6-phosphate. ATP + D-Fructose <=> ADP + D-Fructose 6-phosphate (R00760, EC 2.7.1.4). Catalysed by fructokinase: K5I24_16260.
* D-Fructose 1-phosphate <=> Glycerone phosphate. D-Fructose 1-phosphate <=> Glycerone phosphate + D-Glyceraldehyde (R02568, EC 4.1.2.13). Catalysed by fructose-bisphosphate aldolase, class II: K5I24_01925, fba, K5I24_14355.
* D-Fructose 1-phosphate <=> D-Fructose 1,6-bisphosphate. ATP + D-Fructose 1-phosphate <=> ADP + D-Fructose 1,6-bisphosphate (R13203, EC 2.7.1.56). Catalysed by 1-phosphofructokinase: pfkB (K5I24_09205).
* D-Fructose <=> D-Fructose 1-phosphate. Protein N(pi)-phospho-L-histidine + D-Fructose <=> Protein histidine + D-Fructose 1-phosphate (R03232, EC 2.7.1.202). Catalysed by fructose PTS system EIIBC or EIIC component: K5I24_09200.
* alpha-D-Glucose <=> beta-D-Glucose (R01602, EC 5.1.3.3). Catalysed by aldose 1-epimerase: K5I24_03560.
* beta-D-Glucose <=> beta-D-Glucose 6-phosphate. ATP + beta-D-Glucose <=> ADP + beta-D-Glucose 6-phosphate (R01600, EC 2.7.1.2). Catalysed by glucokinase: K5I24_04375.
* alpha-D-Glucose 6-phosphate <=> alpha-D-Glucose. Protein N(pi)-phospho-L-histidine + D-Glucose <=> Protein histidine + alpha-D-Glucose 6-phosphate (R02738, EC 2.7.1.199). Catalysed by glucose PTS system EIICBA or EIICB component: K5I24_06255.
* CTP <=> CMP. CTP + H2O <=> CMP + Diphosphate (R00515, EC 3.6.1.-). Catalysed by nucleoside triphosphate pyrophosphatase: K5I24_01175.
* Cytidine <=> Uridine. Cytidine + H2O <=> Uridine + Ammonia (R01878, EC 3.5.4.5). Catalysed by cytidine deaminase: cdd (K5I24_14275).
* CMP <=> Cytidine. ATP + Cytidine <=> ADP + CMP (R00513, EC 2.7.1.48). Catalysed by uridine kinase: K5I24_02325.
* CMP <=> Cytidine. UTP + Cytidine <=> UDP + CMP (R00516). Catalysed by uridine kinase: K5I24_02325.
* CMP <=> Cytidine. GTP + Cytidine <=> GDP + CMP (R00517, EC 2.7.1.48). Catalysed by uridine kinase: K5I24_02325.
* CMP <=> Cytidine. dATP + Cytidine <=> dADP + CMP (R01548). Catalysed by uridine kinase: K5I24_02325.
* CMP <=> Cytidine. dGTP + Cytidine <=> dGDP + CMP (R02091). Catalysed by uridine kinase: K5I24_02325.
* CMP <=> Cytidine. dCTP + Cytidine <=> dCDP + CMP (R02371). Catalysed by uridine kinase: K5I24_02325.
* CMP <=> Cytidine. dUTP + Cytidine <=> dUDP + CMP (R02372). Catalysed by uridine kinase: K5I24_02325.
* CDP <=> CMP. ATP + CMP <=> ADP + CDP (R00512, EC 2.7.4.25). Catalysed by CMP/dCMP kinase: cmk (K5I24_00615).
* dUMP <=> dCMP. dCMP + H2O <=> dUMP + Ammonia (R01663, EC 3.5.4.12). Catalysed by dCMP deaminase: K5I24_10475.
* dUTP <=> UTP. UTP + Formate <=> dUTP + CO2 + H2O (R11635, EC 1.1.98.6). Catalysed by ribonucleoside-triphosphate reductase (formate): nrdD.
* CTP <=> dCTP. CTP + Formate <=> dCTP + CO2 + H2O (R11636, EC 1.1.98.6). Catalysed by ribonucleoside-triphosphate reductase (formate): nrdD.
* 5-Aminopentanoate <=> D-Proline (R02825, EC 1.21.4.1). Catalysed by D-proline reductase (dithiol) PrdA: prdA (K5I24_06925); D-proline reductase (dithiol) PrdB: prdB (K5I24_06915).
* Glutaconyl-1-CoA <=> Crotonoyl-CoA. Glutaconyl-1-CoA <=> Crotonoyl-CoA + CO2 (R03028, EC 1.3.8.6, 7.2.4.5). Catalysed by carboxybiotin decarboxylase: K5I24_00595.
* L-Serine <=> Dehydroalanine. L-Serine <=> Dehydroalanine + H2O (R00590, EC 4.3.1.17). Catalysed by L-serine dehydratase: sdaAB, sdaAA, K5I24_13700.
* L-Serine <=> 5,10-Methylenetetrahydromethanopterin. L-Serine + 5,6,7,8-Tetrahydromethanopterin <=> 5,10-Methylenetetrahydromethanopterin + Glycine + H2O (R09099, EC 2.1.2.1). Catalysed by glycine hydroxymethyltransferase: K5I24_03120, K5I24_16715.
* D-Glycerate <=> 2-Hydroxy-3-oxopropanoate. D-Glycerate + NAD+ <=> 2-Hydroxy-3-oxopropanoate + NADH + H+ (R01745, EC 1.1.1.60). Catalysed by 2-hydroxy-3-oxopropionate reductase: garR (K5I24_00295).
* D-Glycerate <=> 2-Hydroxy-3-oxopropanoate. D-Glycerate + NADP+ <=> 2-Hydroxy-3-oxopropanoate + NADPH + H+ (R01747, EC 1.1.1.60). Catalysed by 2-hydroxy-3-oxopropionate reductase: garR.
* Hydroxyproline <=> L-1-Pyrroline-3-hydroxy-5-carboxylate. Hydroxyproline + NAD+ <=> L-1-Pyrroline-3-hydroxy-5-carboxylate + NADH + H+ (R03291, EC 1.5.1.2). Catalysed by pyrroline-5-carboxylate reductase: proC.
* Hydroxyproline <=> L-1-Pyrroline-3-hydroxy-5-carboxylate. Hydroxyproline + NADP+ <=> L-1-Pyrroline-3-hydroxy-5-carboxylate + NADPH + H+ (R03293, EC 1.5.1.2). Catalysed by pyrroline-5-carboxylate reductase: proC.
* Hydroxyproline <=> (S)-1-Pyrroline-5-carboxylate. Hydroxyproline <=> (S)-1-Pyrroline-5-carboxylate + H2O (R11819, EC 4.2.1.172). Catalysed by trans-4-hydroxy-L-proline dehydratase: K5I24_04245.
* L-Proline <=> D-Proline (R01255, EC 5.1.1.4). Catalysed by proline racemase: K5I24_06940.
* alpha-D-Ribose 1-phosphate <=> D-Ribose 5-phosphate (R01057, EC 5.4.2.2, 5.4.2.7). Catalysed by phosphoglucomutase: K5I24_14465; phosphopentomutase: K5I24_07250, K5I24_14310.
* UMP <=> UTP. UTP + H2O <=> UMP + Diphosphate (R00662, EC 3.6.1.-). Catalysed by nucleoside triphosphate pyrophosphatase: K5I24_01175.
* UMP <=> Uracil. UMP + Diphosphate <=> Uracil + 5-Phospho-alpha-D-ribose 1-diphosphate (R00966, EC 2.4.2.9). Catalysed by uracil phosphoribosyltransferase: upp (K5I24_10470).
* UMP <=> Uridine. UTP + Uridine <=> UDP + UMP (R00967). Catalysed by uridine kinase: K5I24_02325.
* UMP <=> Uridine. GTP + Uridine <=> GDP + UMP (R00968, EC 2.7.1.48). Catalysed by uridine kinase: K5I24_02325.
* UMP <=> Uridine. ITP + Uridine <=> IDP + UMP (R00970). Catalysed by uridine kinase: K5I24_02325.
* UMP <=> Uridine. dGTP + Uridine <=> dGDP + UMP (R01880). Catalysed by uridine kinase: K5I24_02325.
* UMP <=> Uridine. dTTP + Uridine <=> dTDP + UMP (R02097). Catalysed by uridine kinase: K5I24_02325.
* UMP <=> Uridine. dCTP + Uridine <=> dCDP + UMP (R02327). Catalysed by uridine kinase: K5I24_02325.
* UMP <=> Uridine. dUTP + Uridine <=> dUDP + UMP (R02332). Catalysed by uridine kinase: K5I24_02325.
* Thiamin diphosphate <=> Thiamin monophosphate. Thiamin diphosphate + H2O <=> Thiamin monophosphate + Orthophosphate (R00615, EC 3.6.1.-). Catalysed by ribosome biogenesis GTPase / thiamine phosphate phosphatase: rsgA.
* Thiamin diphosphate <=> Thiamin triphosphate. Thiamin diphosphate + ADP <=> Thiamin triphosphate + AMP (R11319, EC 2.7.4.3). Catalysed by adenylate kinase: K5I24_06765.
* myo-Inositol <=> 2,4,6/3,5-Pentahydroxycyclohexanone. myo-Inositol + NAD+ <=> 2,4,6/3,5-Pentahydroxycyclohexanone + NADH + H+ (R01183, EC 1.1.1.18). Catalysed by myo-inositol 2-dehydrogenase / D-chiro-inositol 1-dehydrogenase: iolG (K5I24_14255).
* 2,4,6/3,5-Pentahydroxycyclohexanone <=> 3D-3,5/4-Trihydroxycyclohexane-1,2-dione. 2,4,6/3,5-Pentahydroxycyclohexanone <=> 3D-3,5/4-Trihydroxycyclohexane-1,2-dione + H2O (R02782, EC 4.2.1.44). Catalysed by inosose dehydratase: iolE (K5I24_14250).
* 3D-3,5/4-Trihydroxycyclohexane-1,2-dione <=> 5-Deoxy-D-glucuronate. 3D-3,5/4-Trihydroxycyclohexane-1,2-dione + H2O <=> 5-Deoxy-D-glucuronate (R08603, EC 3.7.1.22). Catalysed by 3D-(3,5/4)-trihydroxycyclohexane-1,2-dione acylhydrolase (decyclizing): iolD (K5I24_14330).
* 5-Deoxy-D-glucuronate <=> 2-Deoxy-5-keto-D-gluconic acid (R08503, EC 5.3.1.30). Catalysed by 5-deoxy-glucuronate isomerase: K5I24_14335.
* meso-2,6-Diaminoheptanedioate <=> UDP-N-acetylmuramoyl-L-alanyl-gamma-D-glutamyl-meso-2,6-diaminopimelate. ATP + UDP-N-acetylmuramoyl-L-alanyl-D-glutamate + meso-2,6-Diaminoheptanedioate <=> ADP + Orthophosphate + UDP-N-acetylmuramoyl-L-alanyl-gamma-D-glutamyl-meso-2,6-diaminopimelate (R02788, EC 6.3.2.13). Catalysed by UDP-N-acetylmuramoyl-L-alanyl-D-glutamate--2,6-diaminopimelate ligase: K5I24_14845.
* UDP-N-acetylmuramoyl-L-alanyl-gamma-D-glutamyl-meso-2,6-diaminopimelate <=> UDP-N-acetylmuramoyl-L-alanyl-D-glutamyl-6-carboxy-L-lysyl-D-alanyl-D-alanine. ATP + UDP-N-acetylmuramoyl-L-alanyl-gamma-D-glutamyl-meso-2,6-diaminopimelate + D-Alanyl-D-alanine <=> ADP + Orthophosphate + UDP-N-acetylmuramoyl-L-alanyl-D-glutamyl-6-carboxy-L-lysyl-D-alanyl-D-alanine (R04617, EC 6.3.2.10). Catalysed by UDP-N-acetylmuramoyl-tripeptide--D-alanyl-D-alanine ligase: K5I24_08760.
* UDP-N-acetylmuramoyl-L-alanyl-D-glutamyl-6-carboxy-L-lysyl-D-alanyl-D-alanine <=> Undecaprenyl-diphospho-N-acetylmuramoyl-L-alanyl-D-glutamyl-meso-2,6-diaminopimeloyl-D-alanyl-D-alanine. UDP-N-acetylmuramoyl-L-alanyl-D-glutamyl-6-carboxy-L-lysyl-D-alanyl-D-alanine + di-trans,poly-cis-Undecaprenyl phosphate <=> UMP + Undecaprenyl-diphospho-N-acetylmuramoyl-L-alanyl-D-glutamyl-meso-2,6-diaminopimeloyl-D-alanyl-D-alanine (R05630, EC 2.7.8.13). Catalysed by phospho-N-acetylmuramoyl-pentapeptide-transferase: mraY (K5I24_03470).
* Undecaprenyl-diphospho-N-acetylmuramoyl-L-alanyl-D-glutamyl-meso-2,6-diaminopimeloyl-D-alanyl-D-alanine <=> Undecaprenyl-diphospho-N-acetylmuramoyl-(N-acetylglucosamine)-L-alanyl-D-glutamyl-meso-2,6-diaminopimeloyl-D-alanyl-D-alanine. Undecaprenyl-diphospho-N-acetylmuramoyl-L-alanyl-D-glutamyl-meso-2,6-diaminopimeloyl-D-alanyl-D-alanine + UDP-N-acetyl-alpha-D-glucosamine <=> Undecaprenyl-diphospho-N-acetylmuramoyl-(N-acetylglucosamine)-L-alanyl-D-glutamyl-meso-2,6-diaminopimeloyl-D-alanyl-D-alanine + UDP (R05032, EC 2.4.1.227). Catalysed by UDP-N-acetylglucosamine--N-acetylmuramyl-(pentapeptide) pyrophosphoryl-undecaprenol N-acetylglucosamine transferase: K5I24_10555.
* Sucrose <=> D-Glucose + D-Fructose. Sucrose + H2O <=> D-Fructose + D-Glucose (R00801, EC 3.2.1.20, 3.2.1.26). Catalysed by alpha-glucosidase: K5I24_09255, K5I24_16005; beta-fructofuranosidase: K5I24_05835, K5I24_07755, K5I24_09110, K5I24_11110.
* Cellobiose <=> D-Glucose. Cellobiose + H2O <=> 2 D-Glucose (R00306, EC 3.2.1.21). Catalysed by beta-glucosidase: K5I24_03145, K5I24_14440.
* Cellodextrin <=> Cellobiose. Cellodextrin + (n-2) H2O <=> (n-2) D-Glucose + Cellobiose (R02887, EC 3.2.1.21). Catalysed by beta-glucosidase: K5I24_03145, K5I24_14440.
* beta-D-Glucoside <=> D-Glucose. beta-D-Glucoside + H2O <=> D-Glucose + ROH (R03527, EC 3.2.1.21). Catalysed by beta-glucosidase: K5I24_03145, K5I24_14440.
* D-Glucuronolactone <=> D-Glucarate. D-Glucuronolactone + NAD+ + 2 H2O <=> D-Glucarate + NADH + H+ (R02957, EC 1.2.1.3). Catalysed by aldehyde dehydrogenase (NAD+): K5I24_07240.
* L-Arabinose <=> L-Ribulose (R01761, EC 5.3.1.4). Catalysed by L-arabinose isomerase: araA (K5I24_10890).
* O-Succinyl-L-homoserine <=> 2-Oxobutanoate. O-Succinyl-L-homoserine + H2O <=> 2-Oxobutanoate + Succinate + Ammonia (R00999, EC 2.5.1.48). Catalysed by cystathionine gamma-synthase: K5I24_13780.
* O-Succinyl-L-homoserine <=> L-Homocysteine. O-Succinyl-L-homoserine + Hydrogen sulfide <=> L-Homocysteine + Succinate (R01288, EC 2.5.1.48). Catalysed by cystathionine gamma-synthase: K5I24_13780.
* Indole-3-acetaldehyde <=> Indole-3-acetate. Indole-3-acetaldehyde + NAD+ + H2O <=> Indole-3-acetate + NADH + H+ (R02678, EC 1.2.1.3). Catalysed by aldehyde dehydrogenase (NAD+): K5I24_07240.
* Nicotinate D-ribonucleotide <=> Nicotinate. Nicotinate D-ribonucleotide + Diphosphate + ADP + Orthophosphate <=> Nicotinate + 5-Phospho-alpha-D-ribose 1-diphosphate + ATP + H2O + H+ (R01724, EC 6.3.4.21). Catalysed by nicotinate phosphoribosyltransferase: K5I24_08750.
* Nicotinate D-ribonucleotide <=> Deamino-NAD+. Deamino-NAD+ + H2O <=> AMP + Nicotinate D-ribonucleotide (R03004, EC 3.6.1.22). Catalysed by NAD+ diphosphatase: nudC (K5I24_00950).
* Nicotinate D-ribonucleoside <=> Nicotinate. Nicotinate D-ribonucleoside + Orthophosphate <=> Nicotinate + alpha-D-Ribose 1-phosphate + H+ (R02295, EC 2.4.2.1). Catalysed by purine-nucleoside phosphorylase: K5I24_14285.
* NAD+ <=> NADP+. ATP + NAD+ <=> ADP + NADP+ (R00104, EC 2.7.1.23). Catalysed by NAD+ kinase: K5I24_01090.
* NAD+ <=> Nicotinamide. NAD+ + Histone N6-acetyl-L-lysine + H2O <=> Nicotinamide + Histone-L-lysine + O-Acetyl-ADP-ribose + H+ (R10633, EC 2.3.1.286). Catalysed by NAD-dependent protein deacetylase/lipoamidase: K5I24_12465.
* NAD+ <=> Nicotinamide. NAD+ + Protein N6-acetyl-L-lysine + H2O <=> Nicotinamide + Protein lysine + O-Acetyl-ADP-ribose + H+ (R10634, EC 2.3.1.286). Catalysed by NAD-dependent protein deacetylase/lipoamidase: K5I24_12465.
* dGDP <=> dGTP. dGTP + Pyruvate <=> dGDP + Phosphoenolpyruvate (R01858, EC 2.7.1.40). Catalysed by pyruvate kinase: pyk.
* dGDP <=> dGMP. ATP + dGMP <=> ADP + dGDP (R02090, EC 2.7.4.8). Catalysed by guanylate kinase: gmk.
* dCDP <=> dCMP. ATP + dCMP <=> ADP + dCDP (R01665, EC 2.7.4.25). Catalysed by CMP/dCMP kinase: cmk.
* L-Alanine <=> Pyruvate. L-Alanine + NAD+ + H2O <=> Pyruvate + Ammonia + NADH + H+ (R00396, EC 1.4.1.1). Catalysed by alanine dehydrogenase: ald (K5I24_05965).
* L-Alanine <=> D-Alanine (R00401, EC 5.1.1.1). Catalysed by alanine racemase: alr (K5I24_01890).
* Pyridoxamine phosphate <=> Pyridoxamine. ATP + Pyridoxamine <=> ADP + Pyridoxamine phosphate (R02493, EC 2.7.1.35). Catalysed by pyridoxine kinase: K5I24_01660, K5I24_05830.
* O-Phospho-L-serine <=> L-Cysteine. O-Phospho-L-serine + Hydrogen sulfide <=> L-Cysteine + Orthophosphate (R07274, EC 2.5.1.47). Catalysed by cysteine synthase: cysK.
* dTTP <=> dTMP. dTTP + H2O <=> dTMP + Diphosphate (R11323, EC 3.6.1.-). Catalysed by nucleoside triphosphate pyrophosphatase: K5I24_01175.
* 7,8-Diaminononanoate <=> 8-Amino-7-(carboxyamino)nonanoate. 7,8-Diaminononanoate + CO2 <=> 8-Amino-7-(carboxyamino)nonanoate (R12933, EC 6.3.3.3). Catalysed by dethiobiotin synthetase: bioD.
* Biotin <=> Biotinyl-5'-AMP. ATP + Biotin <=> Diphosphate + Biotinyl-5'-AMP (R01074, EC 6.3.4.15). Catalysed by BirA family transcriptional regulator, biotin operon repressor / biotin---[acetyl-CoA-carboxylase] ligase: K5I24_11180.
* Biotinyl-5'-AMP <=> Holo-[carboxylase]. Biotinyl-5'-AMP + Apo-[carboxylase] <=> AMP + Holo-[carboxylase] (R05145, EC 6.3.4.15). Catalysed by BirA family transcriptional regulator, biotin operon repressor / biotin---[acetyl-CoA-carboxylase] ligase: K5I24_11180.
* Starch <=> Dextrin. Starch <=> Dextrin + Maltose (R02112, EC 3.2.1.133). Catalysed by cyclomaltodextrinase / maltogenic alpha-amylase / neopullulanase: K5I24_14975.
* Cyclomaltodextrin <=> Maltodextrin. Cyclomaltodextrin + H2O <=> Maltodextrin (R03122, EC 3.2.1.54). Catalysed by cyclomaltodextrinase / maltogenic alpha-amylase / neopullulanase: K5I24_14975.
* Maltodextrin <=> Maltose. Maltodextrin + H2O <=> Maltose (R11262, EC 3.2.1.133). Catalysed by cyclomaltodextrinase / maltogenic alpha-amylase / neopullulanase: K5I24_14975.
* Maltose <=> D-Glucose. Maltose + H2O <=> 2 D-Glucose (R00028, EC 3.2.1.20). Catalysed by alpha-glucosidase: K5I24_09255, K5I24_16005.
* Maltose <=> D-Glucose. Amylose + n D-Glucose <=> n Maltose (R05196, EC 2.4.1.25). Catalysed by 4-alpha-glucanotransferase: malQ.
* Tetrahydrobiopterin <=> 7,8-Dihydrobiopterin. Tetrahydrobiopterin + NADP+ <=> 7,8-Dihydrobiopterin + NADPH + H+ (R11765, EC 1.5.1.3). Catalysed by dihydrofolate reductase: K5I24_03295.
* Naringenin <=> Naringenin 7-O-beta-D-glucoside. Naringenin 7-O-beta-D-glucoside + H2O <=> Naringenin + beta-D-Glucose (R13081, EC 3.2.1.21). Catalysed by beta-glucosidase: K5I24_03145, K5I24_14440.
* N-Acetylneuraminate <=> N-Acetyl-D-mannosamine. N-Acetylneuraminate <=> N-Acetyl-D-mannosamine + Pyruvate (R01811, EC 4.1.3.3). Catalysed by N-acetylneuraminate lyase: K5I24_14925.
